One subsystem of AGORA2 Staphylococcus aureus M1126, a genome-scale metabolic model of Staphylococcus aureus M1126, version 2.01: 11 reactions and 11 genes.

- D-Erythrose 4-phosphate + H2O + Phosphoenolpyruvate => 2-Dehydro-3-deoxy-D-arabino-heptonate 7-phosphate + phosphate in the cytosol. 3-deoxy-D-arabino-heptulosonate 7-phosphate synthetase (EC 4.1.2.15), encoded by unknown genes and WW7_RS12000.
- 2-Dehydro-3-deoxy-D-arabino-heptonate 7-phosphate => 3-Dehydroquinate + phosphate in the cytosol. 3-dehydroquinate synthase (EC 4.2.3.4), encoded by WW7_RS10690.
- 3-Dehydroquinate => 3-Dehydroshikimate + H2O in the cytosol. 3-dehydroquinate dehydratase, irreversible (EC 4.2.1.10), encoded by WW7_RS07845.
- 3-Dehydroshikimate + H+ + NADPH <=> NADP+ + Shikimate in the cytosol. shikimate dehydrogenase (EC 1.1.1.25), encoded by WW7_RS11325.
- ATP + Shikimate => ADP + H+ + Shikimate 5-phosphate in the cytosol. shikimate kinase (EC 2.7.1.71), encoded by 1169266.3.1379_1.peg.
- Phosphoenolpyruvate + Shikimate 5-phosphate <=> 5-O-(1-Carboxyvinyl)-3-phosphoshikimate + phosphate in the cytosol. 3-phosphoshikimate 1-carboxyvinyltransferase (EC 2.5.1.19), encoded by 1169266.3.1303_6.peg.
- 5-O-(1-Carboxyvinyl)-3-phosphoshikimate => chorismate + phosphate in the cytosol. chorismate synthase (EC 4.2.3.5), encoded by 1169266.3.1305.peg.
- chorismate => Prephenate in the cytosol. chorismate mutase (EC 5.4.99.5), encoded by 1169266.3.1573_10.peg.
- L-Arogenate + Oxaloacetate <=> L-aspartate + Prephenate in the cytosol. L-arogenate:2-oxoglutarate aminotransferase (EC 2.6.1.57), encoded by 1169266.3.1805_21.peg or 1169266.3.645_17.peg.
- H+ + Prephenate => CO2 + H2O + keto-phenylpyruvate in the cytosol. prephenate dehydratase (EC 4.2.1.51), encoded by 1169266.3.1784_13.peg.
- 2-Oxoglutarate + L-phenylalanine <=> L-glutamate + keto-phenylpyruvate in the cytosol. Phenylalanine Transaminase (EC 2.6.1.1, 2.6.1.42, 2.6.1.5, 2.6.1.57, 2.6.1.58, 2.6.1.9), encoded by 1169266.3.1805_21.peg or 1169266.3.645_17.peg.

Genes: 1169266.3.1573_10.peg, 1169266.3.1305.peg, WW7_RS12000, WW7_RS10690, WW7_RS07845, 1169266.3.1805_21.peg, 1169266.3.645_17.peg, 1169266.3.1784_13.peg, 1169266.3.1303_6.peg, WW7_RS11325, 1169266.3.1379_1.peg

Subsystem: Phenylalanine metabolism